One subsystem of coreModel_gimme (diCenzo-GC/Tn-Core), a genome-scale metabolic model of an organism or community that the file does not name: 9 reactions and 7 genes.
The model file names no subsystems; reactions are grouped by the subsystem or pathway that their identifiers have in BiGG, VMH, KEGG or MetaCyc, so a group may be only a fragment of its pathway.

reaction | equation | compartment | EC | gene rule | PMID
rxn03012 | L-2-Amino-6-oxopimelate → H+ + H2O + tetrahydrodipicolinate | cytosol | 3.5.99.- | none (spontaneous) | -
Succinyl-CoA:2,3,4,5-tetrahydropyridine-2,6-dicarboxylate | H2O + Succinyl-CoA + tetrahydrodipicolinate ⇌ CoA + N-Succinyl-L-2-amino-6-oxopimelate | cytosol | 2.3.1.117 | smc01732 | -
N-Succinyl-L-2,6-diaminoheptanedioate:2-ocoglytarate | L-Glutamate + N-Succinyl-L-2-amino-6-oxopimelate → 2-Oxoglutarate + N-Succinyl-L-2,6-diaminopimelate | cytosol | 2.6.1.17 | unknown gene | -
N-Succinyl-LL-2,6-diaminoheptanedioate amidohydrolase | H2O + N-Succinyl-L-2,6-diaminopimelate ⇌ Succinate + LL-2,6-Diaminopimelate | cytosol | 3.5.1.18 | smc01096 | -
LL-2,6-Diaminoheptanedioate 2-epimerase | LL-2,6-Diaminopimelate ⇌ meso-2,6-Diaminopimelate | cytosol | 5.1.1.7 | smc03856 | -
UDP-N-acetylmuramoyl-L-alanyl-D-glutamate:meso-2,6- | ATP + meso-2,6-Diaminopimelate + UDP-N-acetylmuramoyl-L-alanyl-D-glutamate → H+ + ADP + Phosphate + UDP-N-acetylmuramoyl-L-alanyl-D-gamma-glutamyl-meso-2-6-diaminopimelate | cytosol | 6.3.2.13 | smc01861 | -
UDP-N-acetylmuramoyl-L-alanyl-D-glutamyl-meso-2,6- | ATP + UDP-N-acetylmuramoyl-L-alanyl-D-gamma-glutamyl-meso-2-6-diaminopimelate + Ala-Ala → H+ + ADP + Phosphate + UDP-N-acetylmuramoyl-L-alanyl-D-glutamyl-6-carboxy-L-lysyl-D-alanyl- D-alanine | cytosol | 6.3.2.10, 6.3.2.15 | smc01862 | -
meso-2,6-Diaminoheptanedioate carboxy-lyase | H+ + meso-2,6-Diaminopimelate → CO2 + L-Lysine | cytosol | 4.1.1.20 | smc00723 | -
2,3,4,5-Tetrahydrodipicolinate:NADP+ oxidoreductase | NADP + tetrahydrodipicolinate ⇌ H+ + NADPH + Dihydrodipicolinate | cytosol | 1.3.1.26 | smc02837 | -

Genes: smc01862, smc03856, smc01096, smc01861, smc00723, smc01732, smc02837

Subsystem: Lysine biosynthesis